Peptidoglycan Metabolism in Methylomonas koyamae
Subsystem of 07_mko_biomass_model (xinlia/BuildGEM), a genome-scale metabolic model of Methylomonas koyamae. It holds 6 reactions.
The model file names no subsystems; reactions are grouped by the subsystem or pathway that their identifiers have in BiGG, VMH, KEGG or MetaCyc, so a group may be only a fragment of its pathway.

reaction | equation | compartment | EC | gene rule | PMID
UGAGDS: UGGMD ligase | UDP-N-glycolylmuramoyl-L-alanyl-D-glutamate + Meso-2,6-Diaminoheptanedioate + ATP -> UDP-N-glycolylmuramoyl-L-alanyl-D-gamma-glutamyl-meso-2,6-diaminopimelate + ADP + H+ + Phosphate | cytosol | - | - | -
UGMDDS2: UGGMDA ligase | D-Alanyl-D-alanine + ATP + UDP-N-glycolylmuramoyl-L-alanyl-D-gamma-glutamyl-meso-2,6-diaminopimelate -> UDP-N-glycolylmuramoyl-L-alanyl-D-glutamyl-meso-2,6-diaminopimeloyl-D-alanyl-D-alanine + ADP + H+ + Phosphate | cytosol | - | - | -
UAAGLS2: UDP-N-acetylmuramoyl-L-alanyl-D-glutamyl-L-lysine synthetase (gamma-glutamate) | ATP + L-Lysine + UDP-N-acetylmuramoyl-L-alanyl-D-glutamate -> UDP-N-acetylmuramoyl-L-alanyl-gamma-D-glutamyl-L-lysine + ADP + H+ + Phosphate | cytosol | 6.3.2.7 | - | -
UGLDDS2: UDP-N-acetylmuramoyl-L-alanyl-D-glutamyl-L-lysyl-D-alanyl-D-alanine synthetase (gamma-glutamate) | D-Alanyl-D-alanine + ATP + UDP-N-acetylmuramoyl-L-alanyl-gamma-D-glutamyl-L-lysine -> UDP-N-acetylmuramoyl-L-alanyl-gamma-D-glutamyl-L-lysyl-D-alanyl-D-alanine + ADP + Phosphate | cytosol | 6.3.2.10 | - | -
PAPPT2: Phospho-N-acetylmuramoyl-pentapeptide-transferase (gamma-glutamate) | UDP-N-acetylmuramoyl-L-alanyl-gamma-D-glutamyl-L-lysyl-D-alanyl-D-alanine + Undecaprenyl phosphate -> Undecaprenyl-diphospho-N-acetylmuramoyl-L-alanyl-gamma-D-glutamyl-L-lysyl-D-alanyl-D-alanine + UMP | cytosol | 2.7.8.13 | - | -
UAGPT2: UDP-N-acetylglucosamine-N-acetylmuramyl-(pentapeptide)pyrophosphoryl-undecaprenol N-acetylglucosamine transferase | Undecaprenyl-diphospho-N-acetylmuramoyl-L-alanyl-gamma-D-glutamyl-L-lysyl-D-alanyl-D-alanine + UDP-N-acetyl-D-glucosamine -> Undecaprenyl-diphospho-N-acetylmuramoyl-(N-acetylglucosamine)-L-alanyl-gamma-D-glutamyl-L-lysyl-D-alanyl-D-alanine + H+ + UDP | cytosol | 2.4.1.227 | - | -